Sulfur relay system - Aeromonas hydrophila pc104A
KEGG pathway ahp04122
Organism: Aeromonas hydrophila pc104A (Prokaryotes > Bacteria > other Gammaproteobacteria > Aeromonas)
Derived from the reference map by orthology, which does not show that the pathway is active here.
Class: Genetic Information Processing > Folding, sorting and degradation

[Interactions and regulation (reference wiring, genes placed by orthology)]
* Key: -> activation, -| inhibition, => induced expression, =| repressed expression, --- binding, -+- dissociation, ..> indirect effect, -/- lost interaction, ... state change.
* V429_09905 [iscS] -> V429_00765 [tusA]
* V429_00765 [tusA] -> V429_22195 [tusD]
* V429_22195 [tusD] -> V429_22190 [tusC]; V429_14700 [tusE]
* V429_14700 [tusE] -> mnmA (binding/association)
* V429_09045 [moaD] --- V429_09075 [moeB]
* V429_09045 [moaD] -> V429_09050 [MOCS2B]
* V429_19205 [ynjE] is linked to V429_09905 [iscS] (relation type not given)
* V429_09905 [iscS] -> V429_09075 [moeB]
* V429_22185 [tusB] -> V429_22190 [tusC]
* V429_09905 [iscS] -> V429_09595 [thiI]
* V429_09595 [thiI] --- V429_02420 [thiF]
* V429_02425 [thiS] -> V429_02420 [thiF]

[Genes]
* V429_09905: cysteine desulfurase [K04487; EC 2.8.1.7]
* V429_00765: sulfurtransferase [K04085; EC 2.8.1.-]
* V429_22185: sulfur relay protein TusB [K07237]
* V429_22190: sulfur relay protein TusC [K07236]
* V429_22195: sulfur transfer complex subunit TusD [K07235; EC 2.8.1.-]
* [EC:2.8.1.-]
* V429_14700: sulfur transfer protein TusE [K11179; EC 2.8.1.-]
* mnmA (V429_07885): tRNA 2-thiouridylase [K00566; EC 2.8.1.13]
* V429_09050: molybdenum cofactor biosynthesis protein MoaE [K03635; EC 2.8.1.12]
* moaA (V429_08990): molybdenum cofactor biosynthesis protein [K03639; EC 4.1.99.22]
* V429_09045: molybdopterin synthase small subunit [K03636]
* V429_19205: thiosulfate sulfurtransferase [K21028; EC 2.8.1.11]
* V429_09075: molybdopterin-synthase adenylyltransferase [K21029; EC 2.7.7.80]
* moaC (V429_09040): molybdenum cofactor biosynthesis protein MoaC [K03637; EC 4.6.1.17]
* V429_18745: molybdopterin adenylyltransferase [K03831; EC 2.7.7.75]
* V429_09035: molybdopterin biosynthesis protein
* V429_09595: tRNA s(4)U8 sulfurtransferase [K03151; EC 2.8.1.4]
* V429_02425: thiamine biosynthesis protein ThiS [K03154]
* V429_02420: molybdopterin-synthase adenylyltransferase [K03148; EC 2.7.7.73]
